# Metabolic pathways - Parabacteroides merdae (part 5 of 6)
KEGG pathway pmer01100
Organism: Parabacteroides merdae (Prokaryotes > Bacteria > Bacteroidota > Parabacteroides)
The steps and any description are KEGG's general ones. This genome's genes are matched to them by orthology.

Further reactions:
* Methylglyoxal <=> Pyruvate. Methylglyoxal + NAD+ + H2O <=> Pyruvate + NADH + H+ (R00203, EC 1.2.1.22). Catalysed by lactaldehyde dehydrogenase / glycolaldehyde dehydrogenase: aldA.
* Pyruvate <=> Acetyl-CoA. Acetyl-CoA + Formate <=> CoA + Pyruvate (R00212, EC 2.3.1.54). Catalysed by formate C-acetyltransferase: pflB (INE87_03069).
* Pyruvate <=> (R)-Lactate. (R)-Lactate + NAD+ <=> Pyruvate + NADH + H+ (R00704, EC 1.1.1.28). Catalysed by D-lactate dehydrogenase: ldhA (INE87_00445).
* Pyruvate <=> L-Cysteine. L-Cysteine + H2O <=> Hydrogen sulfide + Pyruvate + Ammonia (R00782, EC 4.4.1.13). Catalysed by cysteine-S-conjugate beta-lyase: patB_1, patB_2.
* L-Cystine <=> Thiocysteine. L-Cystine + H2O <=> Pyruvate + Ammonia + Thiocysteine (R02408, EC 4.4.1.13). Catalysed by cysteine-S-conjugate beta-lyase: patB_1, patB_2.
* L-Cysteate <=> 3-Sulfopyruvate. L-Cysteate + 2-Oxoglutarate <=> 3-Sulfopyruvate + L-Glutamate (R02433, EC 2.6.1.1). Catalysed by aspartate aminotransferase: INE87_02167, aspC.
* D-Alanine <=> D-Alanyl-D-alanine. ATP + 2 D-Alanine <=> ADP + Orthophosphate + D-Alanyl-D-alanine (R01150, EC 6.3.2.4). Catalysed by D-alanine-D-alanine ligase: ddlB (INE87_02274).
* 3-Sulfinylpyruvate <=> 3-Sulfino-L-alanine. 3-Sulfino-L-alanine + 2-Oxoglutarate <=> 3-Sulfinylpyruvate + L-Glutamate (R02619, EC 2.6.1.1). Catalysed by aspartate aminotransferase: INE87_02167, aspC.
* 3-Sulfino-L-alanine <=> Sulfur dioxide. 3-Sulfino-L-alanine <=> L-Alanine + Sulfur dioxide (R00863, EC 4.1.1.12). Catalysed by aspartate 4-decarboxylase: asd_1 (INE87_00972).
* 3-Sulfino-L-alanine <=> Hypotaurine. 3-Sulfino-L-alanine <=> Hypotaurine + CO2 (R02466, EC 4.1.1.15). Catalysed by glutamate decarboxylase: gadB.
* Taurine <=> L-Cysteate. L-Cysteate <=> Taurine + CO2 (R01682, EC 4.1.1.15). Catalysed by glutamate decarboxylase: gadB.
* Mercaptopyruvate <=> L-Cysteine. L-Cysteine + 2-Oxoglutarate <=> Mercaptopyruvate + Glutamate (R00896, EC 2.6.1.1). Catalysed by aspartate aminotransferase: INE87_02167, aspC.
* Methylglyoxal <=> Hydroxyacetone. Methylglyoxal + NADPH + H+ <=> Hydroxyacetone + NADP+ (R02528, EC 1.1.1.-). Catalysed by NADP-dependent alcohol dehydrogenase: yqhD (INE87_00508).
* Phosphoenolpyruvate <=> Pyruvate. Nucleoside triphosphate + Pyruvate <=> NDP + Phosphoenolpyruvate (R02320, EC 2.7.1.40). Catalysed by pyruvate kinase: pyk.
* Oxaloacetate <=> L-Aspartate. L-Aspartate + H2O + Oxygen <=> Oxaloacetate + Ammonia + Hydrogen peroxide (R00357, EC 1.4.3.16). Catalysed by L-aspartate oxidase: nadB.
* Oxaloacetate <=> Pyruvate. Oxaloacetate + 2 Sodium cation <=> Pyruvate + CO2 + 2 Sodium cation (R12212, EC 7.2.4.2). Catalysed by oxaloacetate decarboxylase (Na+ extruding) subunit alpha: cfiA_1 (INE87_01160); oxaloacetate decarboxylase (Na+ extruding) subunit gamma: INE87_02289; carboxybiotin decarboxylase: gcdB_1 (INE87_01413), gcdB_2 (INE87_02291).
* L-Threonine O-3-phosphate <=> D-1-Aminopropan-2-ol O-phosphate. L-Threonine O-3-phosphate <=> D-1-Aminopropan-2-ol O-phosphate + CO2 (R06530, EC 4.1.1.81). Catalysed by threonine-phosphate decarboxylase: cobD_2 (INE87_03263).
* 2-Oxoglutarate <=> Succinyl-CoA. 2-Oxoglutarate + CoA + NAD+ <=> Succinyl-CoA + CO2 + NADH + H+ (R08549, EC 1.2.1.105). Catalysed by dihydrolipoyl dehydrogenase: lpd, INE87_02580; 2-oxoglutarate dehydrogenase E2 component (dihydrolipoamide succinyltransferase): pdhC.
* D-Glutamate <=> D-Glutamine. D-Glutamine + H2O <=> D-Glutamate + Ammonia (R01579, EC 3.5.1.2). Catalysed by glutaminase: glsA1.
* 5'-Methylthioadenosine <=> 5'-S-Methyl-5'-thioinosine. 5'-Methylthioadenosine + H2O <=> 5'-S-Methyl-5'-thioinosine + Ammonia (R09660, EC 3.5.4.31). Catalysed by 5-methylthioadenosine/S-adenosylhomocysteine deaminase: mtaD (INE87_01344).
* (9Z,12Z,15Z)-Octadecatrienoic acid <=> Phosphatidylcholine. Phosphatidylcholine + H2O <=> 1-Acyl-sn-glycero-3-phosphocholine + (9Z,12Z,15Z)-Octadecatrienoic acid (R07859, EC 3.1.1.4). Catalysed by phospholipase A1/A2: INE87_01858.
* (9Z,12Z,15Z)-Octadecatrienoic acid <=> Phosphatidylcholine. Phosphatidylcholine + H2O <=> 2-Acyl-sn-glycero-3-phosphocholine + (9Z,12Z,15Z)-Octadecatrienoic acid (R07860, EC 3.1.1.32). Catalysed by phospholipase A1/A2: INE87_01858.
* Mandelonitrile <=> Prunasin. Prunasin + H2O <=> Mandelonitrile + D-Glucose (R02558, EC 3.2.1.21). Catalysed by beta-glucosidase: xyl3A (INE87_01381), INE87_03053.
* Prunasin <=> Amygdalin. Prunasin + D-Glucose <=> Amygdalin + H2O (R02985, EC 3.2.1.21). Catalysed by beta-glucosidase: xyl3A, INE87_03053.
* Isoquercitrin <=> Rutin. Rutin + H2O <=> Isoquercitrin + beta-L-Rhamnose (R13063, EC 3.2.1.40). Catalysed by alpha-L-rhamnosidase: INE87_00466, INE87_01615, INE87_01867, INE87_02548, INE87_02914.
* Quercetin <=> Isoquercitrin. Isoquercitrin + H2O <=> Quercetin + beta-D-Glucose (R13065, EC 3.2.1.21). Catalysed by beta-glucosidase: xyl3A, INE87_03053.
* Glycerone phosphate <=> Methylglyoxal. Glycerone phosphate <=> Methylglyoxal + Orthophosphate (R01016, EC 4.2.3.3). Catalysed by methylglyoxal synthase: mgsA_1 (INE87_00715), mgsA_2 (INE87_03241).
* D-Fructose 6-phosphate <=> D-Fructose 1,6-bisphosphate. Diphosphate + D-Fructose 6-phosphate <=> Orthophosphate + D-Fructose 1,6-bisphosphate (R00764, EC 2.7.1.90). Catalysed by diphosphate-dependent phosphofructokinase: pfp (INE87_01524); ATP-dependent phosphofructokinase / diphosphate-dependent phosphofructokinase: pfkA2.
* GTP <=> Guanosine 3'-diphosphate 5'-triphosphate. ATP + GTP <=> AMP + Guanosine 3'-diphosphate 5'-triphosphate (R00429, EC 2.7.6.5). Catalysed by GTP diphosphokinase / guanosine-3',5'-bis(diphosphate) 3'-diphosphatase: spoT (INE87_03024), relA (INE87_03252).
* Guanosine 3',5'-bis(diphosphate) <=> GDP. Guanosine 3',5'-bis(diphosphate) + H2O <=> GDP + Diphosphate (R00336, EC 3.1.7.2). Catalysed by GTP diphosphokinase / guanosine-3',5'-bis(diphosphate) 3'-diphosphatase: spoT, relA.
* GDP <=> GTP. GTP + Pyruvate <=> GDP + Phosphoenolpyruvate (R00430, EC 2.7.1.40). Catalysed by pyruvate kinase: pyk.
* Guanine <=> GMP. GMP + Diphosphate <=> Guanine + 5-Phospho-alpha-D-ribose 1-diphosphate (R01229, EC 2.4.2.22, 2.4.2.8). Catalysed by hypoxanthine phosphoribosyltransferase: hpt (INE87_01709); xanthine phosphoribosyltransferase: xpt (INE87_01644).
* Xanthine <=> Xanthosine 5'-phosphate. Xanthosine 5'-phosphate + Diphosphate <=> Xanthine + 5-Phospho-alpha-D-ribose 1-diphosphate (R02142, EC 2.4.2.22, 2.4.2.8). Catalysed by hypoxanthine phosphoribosyltransferase: hpt; xanthine phosphoribosyltransferase: xpt.
* Xanthosine 5'-phosphate <=> Xanthosine. Xanthosine 5'-phosphate + H2O <=> Xanthosine + Orthophosphate (R02719, EC 3.1.3.5). Catalysed by 5'/3'-nucleotidase: surE.
* Xanthosine <=> Xanthine. Xanthosine + Orthophosphate <=> Xanthine + alpha-D-Ribose 1-phosphate (R02297, EC 2.4.2.1). Catalysed by purine-nucleoside phosphorylase: punA.
* dGTP <=> dGMP. dGTP + H2O <=> dGMP + Diphosphate (R01855, EC 3.6.1.-). Catalysed by XTP/dITP diphosphohydrolase: INE87_02596.
* dGTP <=> Deoxyguanosine. dGTP + H2O <=> Deoxyguanosine + Triphosphate (R01856, EC 3.1.5.1). Catalysed by dGTPase: dgt (INE87_02882).
* Deoxyguanosine <=> dGMP. dGMP + H2O <=> Deoxyguanosine + Orthophosphate (R01968, EC 3.1.3.5). Catalysed by 5'/3'-nucleotidase: surE.
* Deoxyguanosine <=> Guanine. Deoxyguanosine + Orthophosphate <=> Guanine + 2-Deoxy-D-ribose 1-phosphate (R01969, EC 2.4.2.1). Catalysed by purine-nucleoside phosphorylase: punA.
* GTP <=> dGTP. GTP + Formate <=> dGTP + CO2 + H2O (R11633, EC 1.1.98.6). Catalysed by ribonucleoside-triphosphate reductase (formate): nrdD (INE87_02250).
* Dihydrofolate <=> Folate. Dihydrofolate + NAD+ <=> Folate + NADH + H+ (R02235, EC 1.5.1.3). Catalysed by dihydrofolate reductase: INE87_01967.
* Folate <=> Tetrahydrofolate. Tetrahydrofolate + 2 NAD+ <=> Folate + 2 NADH + 2 H+ (R00937, EC 1.5.1.3). Catalysed by dihydrofolate reductase: INE87_01967.
* Tetrahydrofolate <=> Folinic acid. Folinic acid + L-Glutamate <=> Tetrahydrofolate + N-Formyl-L-glutamate (R03189, EC 2.1.2.5). Catalysed by glutamate formiminotransferase / 5-formyltetrahydrofolate cyclo-ligase: INE87_02075.
* Folinic acid <=> 5,10-Methenyltetrahydrofolate. ATP + Folinic acid + H+ <=> ADP + Orthophosphate + 5,10-Methenyltetrahydrofolate (R02301, EC 6.3.3.2). Catalysed by glutamate formiminotransferase / 5-formyltetrahydrofolate cyclo-ligase: INE87_02075; 5-formyltetrahydrofolate cyclo-ligase: INE87_03927.
* Tetrahydrofolate <=> 10-Formyltetrahydrofolate. L-Methionyl-tRNA + 10-Formyltetrahydrofolate <=> Tetrahydrofolate + N-Formylmethionyl-tRNA (R03940, EC 2.1.2.9). Catalysed by methionyl-tRNA formyltransferase: fmt (INE87_01006).
* Tetrahydrofolate <=> 5,10-Methenyltetrahydrofolate. 5'-Phosphoribosylglycinamide + 5,10-Methenyltetrahydrofolate + H2O <=> 5'-Phosphoribosyl-N-formylglycinamide + Tetrahydrofolate (R04326, EC 2.1.2.2). Catalysed by phosphoribosylglycinamide formyltransferase 1: purN.
* Folate <=> Tetrahydrofolate. Tetrahydrofolate + 2 NADP+ <=> Folate + 2 NADPH + 2 H+ (R00940, EC 1.5.1.3). Catalysed by dihydrofolate reductase: INE87_01967.
* Dihydrofolate <=> Folate. Dihydrofolate + NADP+ <=> Folate + NADPH + H+ (R02236, EC 1.5.1.3). Catalysed by dihydrofolate reductase: INE87_01967.
* L-Methionine <=> Methanethiol. O-Acetyl-L-homoserine + Methanethiol <=> L-Methionine + Acetate (R00651, EC 2.5.1.49). Catalysed by O-acetylhomoserine (thiol)-lyase: INE87_01957, INE87_02434.
* Adenylyl sulfate <=> P1,P4-Bis(5'-adenosyl)tetraphosphate. Adenylyl sulfate + ATP <=> Sulfate + P1,P4-Bis(5'-adenosyl)tetraphosphate (R01618, EC 2.7.7.53). Catalysed by ATP adenylyltransferase: INE87_00132.
* AMP <=> Adenine. AMP + H2O <=> Adenine + D-Ribose 5-phosphate (R00182, EC 3.2.2.4). Catalysed by AMP nucleosidase: amn (INE87_00641).
* Adenosine <=> Adenine. Adenosine + Orthophosphate <=> Adenine + alpha-D-Ribose 1-phosphate (R01561, EC 2.4.2.1). Catalysed by purine-nucleoside phosphorylase: punA; purine-nucleoside/S-methyl-5'-thioadenosine phosphorylase / adenosine deaminase: INE87_01706.
* P1,P4-Bis(5'-adenosyl)tetraphosphate <=> ADP. ADP + ATP <=> Orthophosphate + P1,P4-Bis(5'-adenosyl)tetraphosphate (R00126, EC 2.7.7.53). Catalysed by ATP adenylyltransferase: INE87_00132.
* dATP <=> dADP. dATP + Pyruvate <=> dADP + Phosphoenolpyruvate (R01138, EC 2.7.1.40). Catalysed by pyruvate kinase: pyk.
* dADP <=> dAMP. ATP + dAMP <=> ADP + dADP (R01547, EC 2.7.4.3). Catalysed by adenylate kinase: adk.
* dAMP <=> Deoxyadenosine. dAMP + H2O <=> Deoxyadenosine + Orthophosphate (R02088, EC 3.1.3.5). Catalysed by 5'/3'-nucleotidase: surE.
* Deoxyadenosine <=> Adenine. Deoxyadenosine + Orthophosphate <=> Adenine + 2-Deoxy-D-ribose 1-phosphate (R02557, EC 2.4.2.1). Catalysed by purine-nucleoside phosphorylase: punA.
* ATP <=> dATP. ATP + Formate <=> dATP + CO2 + H2O (R11634, EC 1.1.98.6). Catalysed by ribonucleoside-triphosphate reductase (formate): nrdD.
* L-Methionine <=> L-Methionine S-oxide. L-Methionine + Thioredoxin disulfide + H2O <=> L-Methionine S-oxide + Thioredoxin (R02025, EC 1.8.4.14). Catalysed by L-methionine (R)-S-oxide reductase: msrC (INE87_00226).
* Cob(I)yrinate a,c diamide <=> Adenosyl cobyrinate a,c diamide. Cob(I)yrinate a,c diamide + ATP <=> Adenosyl cobyrinate a,c diamide + Triphosphate (R05220, EC 2.5.1.17). Catalysed by cob(I)alamin adenosyltransferase: yvqK_1, yvqK_2.
* Hypoxanthine <=> Deoxyinosine. Deoxyinosine + Orthophosphate <=> Hypoxanthine + 2-Deoxy-D-ribose 1-phosphate (R02748, EC 2.4.2.1). Catalysed by purine-nucleoside phosphorylase: punA.
* IMP <=> Hypoxanthine. IMP + Diphosphate <=> Hypoxanthine + 5-Phospho-alpha-D-ribose 1-diphosphate (R01132, EC 2.4.2.8). Catalysed by hypoxanthine phosphoribosyltransferase: hpt.
* Dimethylallyl diphosphate <=> tRNA containing 6-isopentenyladenosine. Dimethylallyl diphosphate + tRNA adenine <=> Diphosphate + tRNA containing 6-isopentenyladenosine (R01122, EC 2.5.1.75). Catalysed by tRNA dimethylallyltransferase: miaA_1 (INE87_01624), miaA_2 (INE87_03713).
* 3-Methyl-2-oxobutanoic acid <=> [Dihydrolipoyllysine-residue (2-methylpropanoyl)transferase] S-(2-methylpropanoyl)dihydrolipoyllysine. 3-Methyl-2-oxobutanoic acid + Enzyme N6-(lipoyl)lysine <=> [Dihydrolipoyllysine-residue (2-methylpropanoyl)transferase] S-(2-methylpropanoyl)dihydrolipoyllysine + CO2 (R01701, EC 1.2.4.4). Catalysed by 2-oxoisovalerate dehydrogenase E1 component: INE87_00497.
* 2-Oxobutanoate <=> Propanoyl-CoA. 2-Oxobutanoate + CoA <=> Propanoyl-CoA + Formate (R06987, EC 2.3.1.54). Catalysed by formate C-acetyltransferase: pflB.
* 2-Oxobutanoate <=> 2-(alpha-Hydroxypropyl)thiamine diphosphate. 2-Oxobutanoate + Thiamin diphosphate <=> 2-(alpha-Hydroxypropyl)thiamine diphosphate + CO2 (R10996, EC 1.2.4.4). Catalysed by 2-oxoisovalerate dehydrogenase E1 component: INE87_00497.
* 2-(alpha-Hydroxypropyl)thiamine diphosphate <=> Enzyme N6-(S-propyldihydrolipoyl)lysine. 2-(alpha-Hydroxypropyl)thiamine diphosphate + Enzyme N6-(lipoyl)lysine <=> Enzyme N6-(S-propyldihydrolipoyl)lysine + Thiamin diphosphate (R10997, EC 1.2.4.4). Catalysed by 2-oxoisovalerate dehydrogenase E1 component: INE87_00497.
* (S)-3-Methyl-2-oxopentanoic acid <=> [Dihydrolipoyllysine-residue (2-methylpropanoyl)transferase] S-(2-methylbutanoyl)dihydrolipoyllysine. (S)-3-Methyl-2-oxopentanoic acid + Enzyme N6-(lipoyl)lysine <=> [Dihydrolipoyllysine-residue (2-methylpropanoyl)transferase] S-(2-methylbutanoyl)dihydrolipoyllysine + CO2 (R04225, EC 1.2.4.4). Catalysed by 2-oxoisovalerate dehydrogenase E1 component: INE87_00497.
* alpha-D-Glucose <=> D-Fructose (R00878, EC 5.3.1.5). Catalysed by xylose isomerase: xylA (INE87_00139).
* D-Fructose <=> D-Fructose 6-phosphate. ATP + D-Fructose <=> ADP + D-Fructose 6-phosphate (R00760, EC 2.7.1.4). Catalysed by fructokinase: pfkB_1 (INE87_01403), scrK (INE87_02721), pfkB_2 (INE87_02877).
* D-Fructose 1-phosphate <=> Glycerone phosphate. D-Fructose 1-phosphate <=> Glycerone phosphate + D-Glyceraldehyde (R02568, EC 4.1.2.13). Catalysed by fructose-bisphosphate aldolase, class II: fda; fructose-bisphosphate aldolase, class I: fbaB_2.
* alpha-D-Glucose <=> beta-D-Glucose (R01602, EC 5.1.3.3). Catalysed by aldose 1-epimerase: mro_1, mro_2.
* beta-D-Glucose <=> beta-D-Glucose 6-phosphate. ATP + beta-D-Glucose <=> ADP + beta-D-Glucose 6-phosphate (R01600, EC 2.7.1.2). Catalysed by glucokinase: glcK.
* CTP <=> CMP. CTP + H2O <=> CMP + Diphosphate (R00515, EC 3.6.1.-). Catalysed by nucleoside triphosphate pyrophosphatase: maf (INE87_00044).
* CMP <=> Cytidine. CMP + H2O <=> Cytidine + Orthophosphate (R00511, EC 3.1.3.5). Catalysed by 5'/3'-nucleotidase: surE.
* Cytidine <=> Uridine. Cytidine + H2O <=> Uridine + Ammonia (R01878, EC 3.5.4.5). Catalysed by cytidine deaminase: INE87_03722.
* CMP <=> Cytidine. ATP + Cytidine <=> ADP + CMP (R00513, EC 2.7.1.48). Catalysed by uridine kinase: INE87_02740.
* CMP <=> Cytidine. UTP + Cytidine <=> UDP + CMP (R00516). Catalysed by uridine kinase: INE87_02740.
* CMP <=> Cytidine. GTP + Cytidine <=> GDP + CMP (R00517, EC 2.7.1.48). Catalysed by uridine kinase: INE87_02740.
* CMP <=> Cytidine. dATP + Cytidine <=> dADP + CMP (R01548). Catalysed by uridine kinase: INE87_02740.
* CMP <=> Cytidine. dGTP + Cytidine <=> dGDP + CMP (R02091). Catalysed by uridine kinase: INE87_02740.
* CMP <=> Cytidine. dCTP + Cytidine <=> dCDP + CMP (R02371). Catalysed by uridine kinase: INE87_02740.
* CMP <=> Cytidine. dUTP + Cytidine <=> dUDP + CMP (R02372). Catalysed by uridine kinase: INE87_02740.
* CDP <=> CMP. ATP + CMP <=> ADP + CDP (R00512, EC 2.7.4.25). Catalysed by CMP/dCMP kinase: cmk (INE87_01976).
* dUMP <=> dCMP. dCMP + H2O <=> dUMP + Ammonia (R01663, EC 3.5.4.12). Catalysed by dCMP deaminase: INE87_03929.
* dUTP <=> UTP. UTP + Formate <=> dUTP + CO2 + H2O (R11635, EC 1.1.98.6). Catalysed by ribonucleoside-triphosphate reductase (formate): nrdD.
* CTP <=> dCTP. CTP + Formate <=> dCTP + CO2 + H2O (R11636, EC 1.1.98.6). Catalysed by ribonucleoside-triphosphate reductase (formate): nrdD.
* Glutaconyl-1-CoA <=> Crotonoyl-CoA. Glutaconyl-1-CoA <=> Crotonoyl-CoA + CO2 (R03028, EC 1.3.8.6, 7.2.4.5). Catalysed by carboxybiotin decarboxylase: gcdB_1, gcdB_2.
* L-Serine <=> Dehydroalanine. L-Serine <=> Dehydroalanine + H2O (R00590, EC 4.3.1.17). Catalysed by L-serine dehydratase: tdcG.
* L-Serine <=> 5,10-Methylenetetrahydromethanopterin. L-Serine + 5,6,7,8-Tetrahydromethanopterin <=> 5,10-Methylenetetrahydromethanopterin + Glycine + H2O (R09099, EC 2.1.2.1). Catalysed by glycine hydroxymethyltransferase: glyA.
* N-Acetyl-D-glucosamine <=> N-Acetyl-D-mannosamine (R01207, EC 5.1.3.8). Catalysed by N-acylglucosamine 2-epimerase: ce (INE87_02674).
* Chitobiose <=> N-Acetyl-D-glucosamine. Chitobiose + H2O <=> 2 N-Acetyl-D-glucosamine (R00022, EC 3.2.1.52). Catalysed by hexosaminidase: INE87_00107, INE87_00613, INE87_02122, INE87_02501, exoI, INE87_03042, INE87_03076, INE87_03108.
* Hydroxyproline <=> L-1-Pyrroline-3-hydroxy-5-carboxylate. Hydroxyproline + NAD+ <=> L-1-Pyrroline-3-hydroxy-5-carboxylate + NADH + H+ (R03291, EC 1.5.1.2). Catalysed by pyrroline-5-carboxylate reductase: proC.
* Hydroxyproline <=> L-1-Pyrroline-3-hydroxy-5-carboxylate. Hydroxyproline + NADP+ <=> L-1-Pyrroline-3-hydroxy-5-carboxylate + NADPH + H+ (R03293, EC 1.5.1.2). Catalysed by pyrroline-5-carboxylate reductase: proC.
* Hydroxyproline <=> (S)-1-Pyrroline-5-carboxylate. Hydroxyproline <=> (S)-1-Pyrroline-5-carboxylate + H2O (R11819, EC 4.2.1.172). Catalysed by trans-4-hydroxy-L-proline dehydratase: pflD (INE87_00975).
* alpha-D-Ribose 1-phosphate <=> D-Ribose 5-phosphate (R01057, EC 5.4.2.2). Catalysed by phosphoglucomutase: pgcA.
* UMP <=> UTP. UTP + H2O <=> UMP + Diphosphate (R00662, EC 3.6.1.-). Catalysed by nucleoside triphosphate pyrophosphatase: maf.
* UMP <=> Uridine. UMP + H2O <=> Uridine + Orthophosphate (R00963, EC 3.1.3.5). Catalysed by 5'/3'-nucleotidase: surE.
* UMP <=> Uracil. UMP + Diphosphate <=> Uracil + 5-Phospho-alpha-D-ribose 1-diphosphate (R00966, EC 2.4.2.9). Catalysed by uracil phosphoribosyltransferase: upp (INE87_00179).
* UMP <=> Uridine. UTP + Uridine <=> UDP + UMP (R00967). Catalysed by uridine kinase: INE87_02740.
* UMP <=> Uridine. GTP + Uridine <=> GDP + UMP (R00968, EC 2.7.1.48). Catalysed by uridine kinase: INE87_02740.
* UMP <=> Uridine. ITP + Uridine <=> IDP + UMP (R00970). Catalysed by uridine kinase: INE87_02740.
* UMP <=> Uridine. dGTP + Uridine <=> dGDP + UMP (R01880). Catalysed by uridine kinase: INE87_02740.
* UMP <=> Uridine. dTTP + Uridine <=> dTDP + UMP (R02097). Catalysed by uridine kinase: INE87_02740.
* UMP <=> Uridine. dCTP + Uridine <=> dCDP + UMP (R02327). Catalysed by uridine kinase: INE87_02740.
* UMP <=> Uridine. dUTP + Uridine <=> dUDP + UMP (R02332). Catalysed by uridine kinase: INE87_02740.
* Thiamin diphosphate <=> Thiamin monophosphate. Thiamin diphosphate + H2O <=> Thiamin monophosphate + Orthophosphate (R00615, EC 3.6.1.-). Catalysed by ribosome biogenesis GTPase / thiamine phosphate phosphatase: rsgA.
* Thiamin diphosphate <=> Thiamin triphosphate. Thiamin diphosphate + ADP <=> Thiamin triphosphate + AMP (R11319, EC 2.7.4.3). Catalysed by adenylate kinase: adk.
* Inositol 1-phosphate <=> myo-Inositol. Inositol 1-phosphate + H2O <=> myo-Inositol + Orthophosphate (R01185, EC 3.1.3.25). Catalysed by myo-inositol-1(or 4)-monophosphatase: suhB.
* myo-Inositol <=> 2,4,6/3,5-Pentahydroxycyclohexanone. myo-Inositol + NAD+ <=> 2,4,6/3,5-Pentahydroxycyclohexanone + NADH + H+ (R01183, EC 1.1.1.18). Catalysed by myo-inositol 2-dehydrogenase / D-chiro-inositol 1-dehydrogenase: INE87_00176.
* Triacylated phosphatidyl-myo-inositol monomannoside <=> Triacylated phosphatidyl-myo-inositol dimannoside. GDP-D-mannose + Triacylated phosphatidyl-myo-inositol monomannoside <=> GDP + Triacylated phosphatidyl-myo-inositol dimannoside (R12041, EC 2.4.1.346). Catalysed by phosphatidyl-myo-inositol dimannoside synthase: pimB (INE87_03945).
* Phosphatidyl-myo-inositol monomannoside <=> Phosphatidyl-myo-inositol dimannoside. GDP-D-mannose + Phosphatidyl-myo-inositol monomannoside <=> GDP + Phosphatidyl-myo-inositol dimannoside (R12040, EC 2.4.1.346). Catalysed by phosphatidyl-myo-inositol dimannoside synthase: pimB.
* 2-Polyprenyl-6-methoxy-1,4-benzoquinone <=> 2-Polyprenyl-3-methyl-6-methoxy-1,4-benzoquinone. 2-Polyprenyl-6-methoxy-1,4-benzoquinone + S-Adenosyl-L-methionine <=> 2-Polyprenyl-3-methyl-6-methoxy-1,4-benzoquinone + S-Adenosyl-L-homocysteine (R08774). Catalysed by demethylmenaquinone methyltransferase / 2-methoxy-6-polyprenyl-1,4-benzoquinol methylase: ubiE.
* Links Ubiquinol and Ubiquinone. 2 Ubiquinol + Oxygen + 4 H+ <=> 2 Ubiquinone + 2 H2O + 4 H+ (R11325, EC 7.1.1.7). Catalysed by cytochrome bd ubiquinol oxidase subunit I: appC (INE87_03008); cytochrome bd ubiquinol oxidase subunit II: cydB (INE87_03009).
* meso-2,6-Diaminoheptanedioate <=> UDP-N-acetylmuramoyl-L-alanyl-gamma-D-glutamyl-meso-2,6-diaminopimelate. ATP + UDP-N-acetylmuramoyl-L-alanyl-D-glutamate + meso-2,6-Diaminoheptanedioate <=> ADP + Orthophosphate + UDP-N-acetylmuramoyl-L-alanyl-gamma-D-glutamyl-meso-2,6-diaminopimelate (R02788, EC 6.3.2.13). Catalysed by UDP-N-acetylmuramoyl-L-alanyl-D-glutamate--2,6-diaminopimelate ligase: murE (INE87_02978).
* UDP-N-acetylmuramoyl-L-alanyl-gamma-D-glutamyl-meso-2,6-diaminopimelate <=> UDP-N-acetylmuramoyl-L-alanyl-D-glutamyl-6-carboxy-L-lysyl-D-alanyl-D-alanine. ATP + UDP-N-acetylmuramoyl-L-alanyl-gamma-D-glutamyl-meso-2,6-diaminopimelate + D-Alanyl-D-alanine <=> ADP + Orthophosphate + UDP-N-acetylmuramoyl-L-alanyl-D-glutamyl-6-carboxy-L-lysyl-D-alanyl-D-alanine (R04617, EC 6.3.2.10). Catalysed by Alr-MurF fusion protein: INE87_02885; UDP-N-acetylmuramoyl-tripeptide--D-alanyl-D-alanine ligase: murF (INE87_02915).
* UDP-N-acetylmuramoyl-L-alanyl-D-glutamyl-6-carboxy-L-lysyl-D-alanyl-D-alanine <=> Undecaprenyl-diphospho-N-acetylmuramoyl-L-alanyl-D-glutamyl-meso-2,6-diaminopimeloyl-D-alanyl-D-alanine. UDP-N-acetylmuramoyl-L-alanyl-D-glutamyl-6-carboxy-L-lysyl-D-alanyl-D-alanine + di-trans,poly-cis-Undecaprenyl phosphate <=> UMP + Undecaprenyl-diphospho-N-acetylmuramoyl-L-alanyl-D-glutamyl-meso-2,6-diaminopimeloyl-D-alanyl-D-alanine (R05630, EC 2.7.8.13). Catalysed by phospho-N-acetylmuramoyl-pentapeptide-transferase: mraY (INE87_02979).
* Undecaprenyl-diphospho-N-acetylmuramoyl-L-alanyl-D-glutamyl-meso-2,6-diaminopimeloyl-D-alanyl-D-alanine <=> Undecaprenyl-diphospho-N-acetylmuramoyl-(N-acetylglucosamine)-L-alanyl-D-glutamyl-meso-2,6-diaminopimeloyl-D-alanyl-D-alanine. Undecaprenyl-diphospho-N-acetylmuramoyl-L-alanyl-D-glutamyl-meso-2,6-diaminopimeloyl-D-alanyl-D-alanine + UDP-N-acetyl-alpha-D-glucosamine <=> Undecaprenyl-diphospho-N-acetylmuramoyl-(N-acetylglucosamine)-L-alanyl-D-glutamyl-meso-2,6-diaminopimeloyl-D-alanyl-D-alanine + UDP (R05032, EC 2.4.1.227). Catalysed by UDP-N-acetylglucosamine--N-acetylmuramyl-(pentapeptide) pyrophosphoryl-undecaprenol N-acetylglucosamine transferase: murG (INE87_02982).
* Sucrose <=> D-Glucose + D-Fructose. Sucrose + H2O <=> D-Fructose + D-Glucose (R00801, EC 3.2.1.20). Catalysed by alpha-glucosidase: INE87_00045, INE87_00184, INE87_01941, INE87_01942, yicI (INE87_02772).
* Cellobiose <=> D-Glucose. Cellobiose + H2O <=> 2 D-Glucose (R00306, EC 3.2.1.21). Catalysed by beta-glucosidase: xyl3A, INE87_03053.
* Cellulose <=> Cellodextrin. Cellulose + H2O <=> Cellulose + Cellodextrin (R11307, EC 3.2.1.4). Catalysed by endoglucanase: INE87_03129.
* Cellodextrin <=> Cellobiose. Cellodextrin + (n-2) H2O <=> (n-2) D-Glucose + Cellobiose (R02887, EC 3.2.1.21). Catalysed by beta-glucosidase: xyl3A, INE87_03053.
* Cellodextrin <=> Cellobiose (R11308, EC 3.2.1.4). Catalysed by endoglucanase: INE87_03129.
* beta-D-Glucoside <=> D-Glucose. beta-D-Glucoside + H2O <=> D-Glucose + ROH (R03527, EC 3.2.1.21). Catalysed by beta-glucosidase: xyl3A, INE87_03053.
* L-Xylulose <=> L-Xylulose 1-phosphate. ATP + L-Xylulose <=> ADP + L-Xylulose 1-phosphate (R01902, EC 2.7.1.5). Catalysed by rhamnulokinase: rhaB (INE87_00461).
* L-Xylulose 1-phosphate <=> Glycolaldehyde. L-Xylulose 1-phosphate <=> Glycerone phosphate + Glycolaldehyde (R01785, EC 4.1.2.19). Catalysed by rhamnulose-1-phosphate aldolase: rhaD (INE87_00464).
* L-Arabinose <=> L-Ribulose (R01761, EC 5.3.1.4). Catalysed by L-arabinose isomerase: INE87_02627.
* Phenylacetyl-CoA <=> Phenylacetic acid. Phenylacetyl-CoA + H2O <=> Phenylacetic acid + CoA (R09840, EC 3.1.2.-). Catalysed by acyl-CoA thioesterase: paaI (INE87_02731).
* Nicotinate D-ribonucleotide <=> Deamino-NAD+. Deamino-NAD+ + H2O <=> AMP + Nicotinate D-ribonucleotide (R03004, EC 3.6.1.22). Catalysed by NAD+ diphosphatase: INE87_02190.
* Nicotinate D-ribonucleotide <=> Nicotinate D-ribonucleoside. Nicotinate D-ribonucleotide + H2O <=> Nicotinate D-ribonucleoside + Orthophosphate (R03346, EC 3.1.3.5). Catalysed by 5'/3'-nucleotidase: surE.
* Nicotinate D-ribonucleoside <=> Nicotinate. Nicotinate D-ribonucleoside + Orthophosphate <=> Nicotinate + alpha-D-Ribose 1-phosphate + H+ (R02295, EC 2.4.2.1). Catalysed by purine-nucleoside phosphorylase: punA.
* NAD+ <=> NADP+. ATP + NAD+ <=> ADP + NADP+ (R00104, EC 2.7.1.23). Catalysed by NAD+ kinase: nadK (INE87_01456).
* NAD+ <=> Nicotinamide. NAD+ + Histone N6-acetyl-L-lysine + H2O <=> Nicotinamide + Histone-L-lysine + O-Acetyl-ADP-ribose + H+ (R10633, EC 2.3.1.286). Catalysed by NAD-dependent protein deacetylase/lipoamidase: cobB (INE87_02311).
* NAD+ <=> Nicotinamide. NAD+ + Protein N6-acetyl-L-lysine + H2O <=> Nicotinamide + Protein lysine + O-Acetyl-ADP-ribose + H+ (R10634, EC 2.3.1.286). Catalysed by NAD-dependent protein deacetylase/lipoamidase: cobB.
* dGDP <=> dGTP. dGTP + Pyruvate <=> dGDP + Phosphoenolpyruvate (R01858, EC 2.7.1.40). Catalysed by pyruvate kinase: pyk.
* dGDP <=> dGMP. ATP + dGMP <=> ADP + dGDP (R02090, EC 2.7.4.8). Catalysed by guanylate kinase: gmk.
* dCDP <=> dCMP. ATP + dCMP <=> ADP + dCDP (R01665, EC 2.7.4.25). Catalysed by CMP/dCMP kinase: cmk.
* Links Enzyme N6-(lipoyl)lysine + 4-Methyl-2-oxopentanoate and [Dihydrolipoyllysine-residue (2-methylpropanoyl)transferase] S-(3-methylbutanoyl)dihydrolipoyllysine. 4-Methyl-2-oxopentanoate + Enzyme N6-(lipoyl)lysine <=> [Dihydrolipoyllysine-residue (2-methylpropanoyl)transferase] S-(3-methylbutanoyl)dihydrolipoyllysine + CO2 (R01702, EC 1.2.4.4). Catalysed by 2-oxoisovalerate dehydrogenase E1 component: INE87_00497.
* L-Alanine <=> Pyruvate. L-Alanine + NAD+ + H2O <=> Pyruvate + Ammonia + NADH + H+ (R00396, EC 1.4.1.1). Catalysed by alanine dehydrogenase: ald (INE87_02454).
* L-Alanine <=> L-Aspartate. L-Aspartate <=> L-Alanine + CO2 (R00397, EC 4.1.1.12). Catalysed by aspartate 4-decarboxylase: asd_1.
* L-Alanine <=> D-Alanine (R00401, EC 5.1.1.1). Catalysed by Alr-MurF fusion protein: INE87_02885.
* Indole <=> L-Tryptophan. L-Serine + Indole <=> L-Tryptophan + H2O (R00674, EC 4.2.1.20). Catalysed by tryptophan synthase alpha chain: trpA; tryptophan synthase beta chain: trpB_1; tryptophan synthase beta chain: trpB_2.
* Pyridoxamine phosphate <=> Pyridoxamine. ATP + Pyridoxamine <=> ADP + Pyridoxamine phosphate (R02493, EC 2.7.1.35). Catalysed by pyridoxine kinase: pdxK.
* O-Phospho-L-serine <=> L-Cysteine. O-Phospho-L-serine + Hydrogen sulfide <=> L-Cysteine + Orthophosphate (R07274, EC 2.5.1.47). Catalysed by cysteine synthase: cysK1.
* dTTP <=> dTMP. dTTP + H2O <=> dTMP + Diphosphate (R11323, EC 3.6.1.-). Catalysed by nucleoside triphosphate pyrophosphatase: maf.
* Thymidine <=> dTMP. dTMP + H2O <=> Thymidine + Orthophosphate (R01569, EC 3.1.3.5). Catalysed by 5'/3'-nucleotidase: surE.
* 7,8-Diaminononanoate <=> 8-Amino-7-(carboxyamino)nonanoate. 7,8-Diaminononanoate + CO2 <=> 8-Amino-7-(carboxyamino)nonanoate (R12933, EC 6.3.3.3). Catalysed by dethiobiotin synthetase: INE87_01745.
* Biotin <=> Biotinyl-5'-AMP. ATP + Biotin <=> Diphosphate + Biotinyl-5'-AMP (R01074, EC 6.3.4.15). Catalysed by BirA family transcriptional regulator, biotin operon repressor / biotin---[acetyl-CoA-carboxylase] ligase: birA (INE87_02955).
* Biotinyl-5'-AMP <=> Holo-[carboxylase]. Biotinyl-5'-AMP + Apo-[carboxylase] <=> AMP + Holo-[carboxylase] (R05145, EC 6.3.4.15). Catalysed by BirA family transcriptional regulator, biotin operon repressor / biotin---[acetyl-CoA-carboxylase] ligase: birA.
* HCO3- <=> CO2. HCO3- + H+ <=> CO2 + H2O (R10092, EC 4.2.1.1). Catalysed by carbonic anhydrase: mtcA1 (INE87_01034).
* Starch <=> Dextrin. Starch <=> Dextrin + Maltose (R02112, EC 3.2.1.1). Catalysed by alpha-amylase: INE87_03933.
* Maltodextrin <=> Maltose. Maltodextrin + H2O <=> Maltose (R11262, EC 3.2.1.1). Catalysed by alpha-amylase: INE87_03933.
* Maltose <=> D-Glucose. Maltose + H2O <=> 2 D-Glucose (R00028, EC 3.2.1.20). Catalysed by alpha-glucosidase: INE87_00045, INE87_00184, INE87_01941, INE87_01942, yicI.
* Maltose <=> D-Glucose. Amylose + n D-Glucose <=> n Maltose (R05196, EC 2.4.1.25). Catalysed by 4-alpha-glucanotransferase: INE87_01896.
* S-Adenosyl-L-homocysteine <=> S-Inosyl-L-homocysteine. S-Adenosyl-L-homocysteine + H2O <=> S-Inosyl-L-homocysteine + Ammonia (R00193, EC 3.5.4.28). Catalysed by 5-methylthioadenosine/S-adenosylhomocysteine deaminase: mtaD.
* Tetrahydrobiopterin <=> 7,8-Dihydrobiopterin. Tetrahydrobiopterin + NADP+ <=> 7,8-Dihydrobiopterin + NADPH + H+ (R11765, EC 1.5.1.3). Catalysed by dihydrofolate reductase: INE87_01967.
* Naringenin 7-O-beta-D-glucoside <=> Naringin. Naringin + H2O <=> Naringenin 7-O-beta-D-glucoside + beta-L-Rhamnose (R13064, EC 3.2.1.40). Catalysed by alpha-L-rhamnosidase: INE87_00466, INE87_01615, INE87_01867, INE87_02548, INE87_02914.
* Naringenin <=> Naringenin 7-O-beta-D-glucoside. Naringenin 7-O-beta-D-glucoside + H2O <=> Naringenin + beta-D-Glucose (R13081, EC 3.2.1.21). Catalysed by beta-glucosidase: xyl3A, INE87_03053.
* N-Acetylneuraminate <=> N-Acetyl-D-mannosamine. N-Acetylneuraminate <=> N-Acetyl-D-mannosamine + Pyruvate (R01811, EC 4.1.3.3). Catalysed by N-acetylneuraminate lyase: nanA (INE87_02675).
* (S)-4-Hydroxymandelonitrile <=> Dhurrin. Dhurrin + H2O <=> (S)-4-Hydroxymandelonitrile + beta-D-Glucose (R10035, EC 3.2.1.21). Catalysed by beta-glucosidase: xyl3A, INE87_03053.
